Tyrosine metabolism in Salmonella enterica subsp enterica serovar Agona str 38 O 03
Subsystem of AGORA2 Salmonella enterica subsp enterica serovar Agona str 38 O 03, a genome-scale metabolic model of Salmonella enterica subsp enterica serovar Agona str 38 O 03, version 2.01. It holds 20 reactions and 30 genes.

1. 3, 4-Dihydroxyphenylethyleneglycol:NAD+ Oxidoreductase (34DHOXPEGOX), EC 1.1.1.1
   3,4-Dihydroxymandelaldehyde + H+ + NADH <-> 3,4-Dihydroxyphenylethyleneglycol + NAD+  (cytosol)
   Genes: SA38_RS20880 or SA38_RS14980 or WP_000864936.1 or WP_000152567.1 or SA38_RS19900

2. 3-Hydroxyphenylacetate,NADH:oxygen oxidoreductase (3-hydroxylating) (3HPHACOX), EC 1.14.13.3
   3-Hydroxyphenylacetate + H+ + NADH + O2 -> (3,4-dihydroxyphenyl)acetate + H2O + NAD+  (cytosol)
   Genes: SA38_RS17345

3. 3,4-dihydroxyphenylacetate 2,3-dioxygenase (DHPDO), EC 1.13.11.15
   (3,4-dihydroxyphenyl)acetate + O2 -> 5-Carboxymethyl-2-hydroxymuconate semialdehyde + H+  (cytosol)
   Genes: (WP_000516978.1 or SA38_RS17325) or (SA38_RS17325 or WP_000516978.1)

4. 4 carboxy 2 hydroxymuconate 6 semialdehyde dehydrogenase (4C2HM6SADH), EC 1.1.1.312
   5-Carboxymethyl-2-hydroxymuconate semialdehyde + H2O + NAD+ -> 5-Carboxymethyl-2-hydroxymuconate + 2 H+ + NADH  (cytosol)
   Genes: WP_000723524.1 or SA38_RS17330

5. 5 carboxymethyl 2 hydroxymuconate delta isomerase (5CM2HMUDI), EC 5.3.3.10
   5-Carboxymethyl-2-hydroxymuconate <-> 5-Carboxy-2-oxohept-3-enedioate  (cytosol)
   Genes: SA38_RS17320

6. 5 carboxy 2 oxohept 3 enedioate decarboxylation (5C2O3EDDC), EC 4.1.1.68
   5-Carboxy-2-oxohept-3-enedioate + H+ -> 2-Hydroxyhepta-2-4-dienedioate + CO2  (cytosol)
   Genes: SA38_RS17335

7. 2-hydroxyhepta-2,4-diene-1,7-dioate isomerase (HHDDI), EC 4.1.1.68
   2-Hydroxyhepta-2-4-dienedioate <-> 2-Oxohept-3-ene-1,7-dioate  (cytosol)
   Genes: SA38_RS17335 or WP_000679210.1

8. 2-oxo-hept-3-ene-1,7-dioate hydratase (OHEDH), EC 4.2.1.-
   2-Oxohept-3-ene-1,7-dioate + H2O -> 2,4-Dihydroxyhept-2-enedioate  (cytosol)
   Genes: SA38_RS17315 or WP_000884794.1

9. 2,4-dihydroxyhept-2-ene-1,7-dioic acid aldolase (DHEDAA), EC 4.1.2.52
   2,4-Dihydroxyhept-2-enedioate -> Pyruvate + Succinic semialdehyde  (cytosol)
   Genes: SA38_RS17310

10. Gentisate:oxygen 1,2-oxidoreductase (decyclizing) (GNSTOR)
   2,5-dihydroxybenzoate + O2 <-> H+ + Maleylpyruvate  (cytosol)
   Genes: WP_001289857.1 or SA38_RS20295

11. 3-Maleylpyruvate cis-trans-isomerase (MPTI)
   Maleylpyruvate <-> 3-Fumarylpyruvate  (cytosol)
   Genes: WP_000861341.1 or WP_024140650.1 or WP_000969432.1

12. Arogenate dehydrogenase (NAD+) (L_AROND), EC 1.3.1.43
   L-Arogenate + NAD+ <-> CO2 + NADH + L-tyrosine  (cytosol)
   Genes: 1265621.3.2542_10_23.peg

13. 2-iminoacetate synthase (2IMZS)
   S-Adenosyl-L-methionine + NADPH + L-tyrosine <-> 5-Deoxyadenosine + H+ + Iminoglycine + L-methionine + NADP+ + p-Cresol  (cytosol)
   Genes: 1265621.3.4272.peg

14. Tyrosine Transaminase (TYRTA), EC 2.6.1.1, 2.6.1.5, 2.6.1.57, 2.6.1.9
   2-Oxoglutarate + L-tyrosine <-> 3-(4-hydroxyphenyl)pyruvate + L-glutamate  (cytosol)
   Genes: 1265621.3.1530_16.peg or 1265621.3.1641_21.peg or 1265621.3.3316_20.peg

15. 4-Hydroxyphenylpyruvate:oxygen oxidoreductase (decarboxylating) (34HPPORdc)
   2 3-(4-hydroxyphenyl)pyruvate + O2 -> 2 4-hydroxyphenylacetate + 2 CO2  (cytosol)
   Genes: WP_000815324.1

16. 4-hydroxyphenylacetate,nadh[c]:oxygen oxidoreductase (3-hydroxylating) (4HP34DHPD), EC 1.14.13.3
   4-hydroxyphenylacetate + H+ + NADH + O2 -> (3,4-dihydroxyphenyl)acetate + H2O + NAD+  (cytosol)
   Genes: SA38_RS17345

17. prephenate dehydrogenase (PPND), EC 1.3.1.12
   NAD+ + Prephenate -> 3-(4-hydroxyphenyl)pyruvate + CO2 + NADH  (cytosol)
   Genes: 1265621.3.2542_10_23.peg

18. PrephenateNADP+ oxidoreductase(decarboxylating) (PPND2), EC 1.3.1.13
   NADP+ + Prephenate -> 3-(4-hydroxyphenyl)pyruvate + CO2 + NADPH  (cytosol)
   Genes: SA38_RS18480

19. ATP:[protein]-L-tyrosine O-phosphotransferase (receptor-type) (PTPT)
   ATP + H+ + Protein tyrosine <-> Protein Tyrosine Phosphate + ADP  (cytosol)
   Genes: WP_001145339.1

20. Catechol O-Methyltransferase (RE2124C), EC 2.1.1.6
   S-Adenosyl-L-methionine + Tyramine -> N-methyltyraminium + S-Adenosyl-L-homocysteine + H+  (cytosol)
   Genes: SA38_RS24465

Genes: 1265621.3.4272.peg, SA38_RS20880, SA38_RS14980, WP_000864936.1, WP_000152567.1, SA38_RS19900, WP_000815324.1, SA38_RS17345, WP_000723524.1, SA38_RS17330, SA38_RS17335, SA38_RS17320, SA38_RS17310, WP_000516978.1, SA38_RS17325, WP_001289857.1, SA38_RS20295, WP_000679210.1, 1265621.3.2542_10_23.peg, WP_000861341.1, WP_024140650.1, WP_000969432.1, SA38_RS17315, WP_000884794.1, SA38_RS18480, WP_001145339.1, SA38_RS24465, 1265621.3.1530_16.peg, 1265621.3.1641_21.peg, 1265621.3.3316_20.peg